iJN746 (federatedcloud/DouglasMetabolicModels): Lysine Biosynthesis
Organism: Pseudomonas putida KT2440
13 reactions and 13 genes.

1. aspartate kinase irreversible (ASPKi), EC 2.7.2.4
   L Aspartate + ATP -> 4 Phospho L aspartate + ADP  (cytosol)
   Genes: PP_4473

2. aspartate semialdehyde dehydrogenase irreversible (ASADi), EC 1.2.1.11
   4 Phospho L aspartate + H + Nicotinamide adenine dinucleotide phosphate reduced -> L Aspartate 4 semialdehyde + NADP+ + Phosphate  (cytosol)
   Genes: PP_1989

3. dihydrodipicolinate synthase (DHDPS), EC 4.2.1.52
   L Aspartate 4 semialdehyde + Pyruvate -> 2 3 Dihydrodipicolinate + H + 2 H2O  (cytosol)
   Genes: PP_1237

4. dihydrodipicolinate reductase NADPH (DHDPRy), EC 1.3.1.26
   2 3 Dihydrodipicolinate + H + Nicotinamide adenine dinucleotide phosphate reduced -> NADP+ + 2 3 4 5 Tetrahydrodipicolinate  (cytosol)
   Genes: PP_4725

5. tetrahydrodipicolinate succinylase (THDPS), EC 2.3.1.117
   H2O + Succinyl CoA + 2 3 4 5 Tetrahydrodipicolinate -> CoA + N Succinyl 2 L amino 6 oxoheptanedioate  (cytosol)
   Genes: PP_1530

6. succinyldiaminopimelate transaminase (SDPTA), EC 2.6.1.17
   2 Oxoglutarate + N Succinyl LL 2 6 diaminoheptanedioate <-> L Glutamate + N Succinyl 2 L amino 6 oxoheptanedioate  (cytosol)
   Genes: PP_1588

7. homoserine dehydrogenase NADH (HSDx), EC 1.1.1.3
   L Homoserine + NAD+ <-> L Aspartate 4 semialdehyde + H + Nicotinamide adenine dinucleotide reduced  (cytosol)
   Genes: PP_1470

8. Cadaverine aminotranferase (DAPAT)
   1 5 Diaminopentane + 2 Oxoglutarate -> L Glutamate + H + H2O + Piperideine  (cytosol)

9. Piperideine dehydrogenase (PPRDNDH), EC 1.5.1
   2 H2O + NAD+ + Piperideine -> 5 Aminopentanoate + H + Nicotinamide adenine dinucleotide reduced  (cytosol)

10. succinyl diaminopimelate desuccinylase (SDPDS), EC 3.5.1.18
   H2O + N Succinyl LL 2 6 diaminoheptanedioate -> LL 2 6 Diaminoheptanedioate + Succinate  (cytosol)
   Genes: PP_1525

11. diaminopimelate epimerase (DAPE), EC 5.1.1.7
   LL 2 6 Diaminoheptanedioate <-> meso 2 6 Diaminoheptanedioate  (cytosol)
   Genes: PP_3790 or PP_5228

12. diaminopimelate decarboxylase (DAPDC), EC 4.1.1.20
   meso 2 6 Diaminoheptanedioate + H -> CO2 + L Lysine  (cytosol)
   Genes: PP_2077 or PP_5227

13. Lysyl tRNA synthetase (LYSTRS), EC 6.1.1.6
   ATP + L Lysine + tRNA Lys R -> AMP + L Lysine tRNA Lys + Diphosphate  (cytosol)
   Genes: PP_1496